A KEGG organism pathway
Organism: Candidatus Methanomassiliicoccus intestinalis Issoire-Mx1 (Prokaryotes > Archaea > Thermoplasmatota > Methanomassiliicoccus) (part 3 of 4)
Projected from a reference pathway through KEGG orthologs, so not all of it need apply to this organism.

Reaction sequence 35:
Step 5: Deamino-NAD+ <=> NAD+. ATP + Deamino-NAD+ + Ammonia <=> AMP + Diphosphate + NAD+ (R00189, EC 6.3.1.5). Catalysed by NAD+ synthase: MMINT_14860.

Reaction sequence 36 (genes listed for only part of it):
Step 1: L-Glutamate <=> L-Glutamyl-tRNA(Glu). tRNA(Glu) + L-Glutamate + ATP <=> L-Glutamyl-tRNA(Glu) + Diphosphate + AMP (R05578, EC 6.1.1.17). Catalysed by glutamyl-tRNA synthetase: gltX (MMINT_12410).
Step 2: L-Glutamyl-tRNA(Glu) <=> (S)-4-Amino-5-oxopentanoate. Reaction R04109. No gene is listed for this step.
Step 3: (S)-4-Amino-5-oxopentanoate <=> 5-Aminolevulinate. 5-Aminolevulinate <=> (S)-4-Amino-5-oxopentanoate (R02272, EC 5.4.3.8). Catalysed by glutamate-1-semialdehyde 2,1-aminomutase: MMINT_17290.
Step 4: 5-Aminolevulinate <=> Porphobilinogen. 2 5-Aminolevulinate <=> Porphobilinogen + 2 H2O (R00036, EC 4.2.1.24). Catalysed by porphobilinogen synthase: MMINT_17300.
Step 5: Porphobilinogen <=> Hydroxymethylbilane. 4 Porphobilinogen + H2O <=> Hydroxymethylbilane + 4 Ammonia (R00084, EC 2.5.1.61). Catalysed by hydroxymethylbilane synthase: hemC (MMINT_17280).
Step 6: Hydroxymethylbilane <=> Uroporphyrinogen III. Hydroxymethylbilane <=> Uroporphyrinogen III + H2O (R03165, EC 4.2.1.75). Catalysed by uroporphyrinogen-III synthase: hemD (MMINT_17260).
Step 7: Uroporphyrinogen III <=> Coproporphyrinogen III. Uroporphyrinogen III <=> Coproporphyrinogen III + 4 CO2 (R03197, EC 4.1.1.37). Catalysed by uroporphyrinogen decarboxylase: MMINT_05060, MMINT_05070, MMINT_10570.
Step 8: Coproporphyrinogen III <=> Protoporphyrinogen IX. Reaction R03220 or R06895. No gene is listed for this step.
Step 9: Protoporphyrinogen IX <=> Protoporphyrin. Reaction R03222 or R09489 or R12605. No gene is listed for this step.
Step 10: Protoporphyrin <=> Heme. Reaction R00310. No gene is listed for this step.

Reaction sequence 37 (genes listed for only part of it):
Step 1: 3-Methyl-2-oxobutanoic acid <=> 2-Dehydropantoate. Reaction R01226. No gene is listed for this step.
Step 2: 2-Dehydropantoate <=> (R)-Pantoate. (R)-Pantoate + NADP+ <=> 2-Dehydropantoate + NADPH + H+ (R02472, EC 1.1.1.169). Catalysed by 2-dehydropantoate 2-reductase: MMINT_02410.
Step 3: (R)-Pantoate <=> (R)-4-Phosphopantoate. ATP + (R)-Pantoate <=> ADP + (R)-4-Phosphopantoate (R09378, EC 2.7.1.169). Catalysed by pantoate kinase: MMINT_18570.
Step 4: (R)-4-Phosphopantoate <=> D-4'-Phosphopantothenate. ATP + (R)-4-Phosphopantoate + beta-Alanine <=> AMP + Diphosphate + D-4'-Phosphopantothenate (R09379, EC 6.3.2.36). Catalysed by 4-phosphopantoate---beta-alanine ligase: MMINT_02640.
Step 5: D-4'-Phosphopantothenate <=> (R)-4'-Phosphopantothenoyl-L-cysteine. CTP + D-4'-Phosphopantothenate + L-Cysteine <=> CMP + Diphosphate + (R)-4'-Phosphopantothenoyl-L-cysteine (R04231, EC 6.3.2.5). Catalysed by phosphopantothenoylcysteine decarboxylase / phosphopantothenate---cysteine ligase: MMINT_18580.
Step 6: (R)-4'-Phosphopantothenoyl-L-cysteine <=> Pantetheine 4'-phosphate. (R)-4'-Phosphopantothenoyl-L-cysteine <=> Pantetheine 4'-phosphate + CO2 (R03269, EC 4.1.1.36). Catalysed by phosphopantothenoylcysteine decarboxylase / phosphopantothenate---cysteine ligase: MMINT_18580.
Step 7: Pantetheine 4'-phosphate <=> Dephospho-CoA. Reaction R03035. No gene is listed for this step.
Step 8: Dephospho-CoA <=> CoA. GTP + Dephospho-CoA <=> GDP + CoA (R12608, EC 2.7.1.237). Catalysed by GTP-dependent dephospho-CoA kinase: MMINT_07120.

Reaction sequence 38 (genes listed for only part of it):
Step 1: Sulfur-carrier protein <=> Adenylyl-[sulfur-carrier protein]. Reaction R07459. No gene is listed for this step.
Step 2: Adenylyl-[sulfur-carrier protein] <=> Thiocarboxy-[sulfur-carrier protein]. [Enzyme]-S-sulfanylcysteine + Adenylyl-[sulfur-carrier protein] + Reduced acceptor <=> AMP + Thiocarboxy-[sulfur-carrier protein] + [Enzyme]-cysteine + Acceptor (R07461, EC 2.8.1.4). Catalysed by tRNA uracil 4-sulfurtransferase: MMINT_02160, MMINT_15990.
Step 3: New starting compound: L-Tyrosine <=> Iminoglycine. Reaction R10246. No gene is listed for this step.
Step 4: 1-Deoxy-D-xylulose 5-phosphate + Iminoglycine + Thiocarboxy-[sulfur-carrier protein] <=> 2-[(2R,5Z)-2-Carboxy-4-methylthiazol-5(2H)-ylidene]ethyl phosphate. Reaction R10247. No gene is listed for this step.
Step 5: 2-[(2R,5Z)-2-Carboxy-4-methylthiazol-5(2H)-ylidene]ethyl phosphate <=> 2-(2-Carboxy-4-methylthiazol-5-yl)ethyl phosphate. Reaction R09977. No gene is listed for this step.
Step 6: New starting compound: Aminoimidazole ribotide <=> 4-Amino-2-methyl-5-(phosphooxymethyl)pyrimidine. Aminoimidazole ribotide + S-Adenosyl-L-methionine <=> 4-Amino-2-methyl-5-(phosphooxymethyl)pyrimidine + 5'-Deoxyadenosine + L-Methionine + Formate + CO (R03472, EC 4.1.99.17). Catalysed by phosphomethylpyrimidine synthase: MMINT_18870.
Step 7: 4-Amino-2-methyl-5-(phosphooxymethyl)pyrimidine <=> 4-Amino-5-hydroxymethyl-2-methylpyrimidine diphosphate. Reaction R04509 (MMINT_13690), as in step 3 of reaction sequence 16.
Step 8: 4-Amino-5-hydroxymethyl-2-methylpyrimidine diphosphate + 2-(2-Carboxy-4-methylthiazol-5-yl)ethyl phosphate <=> Thiamin monophosphate. 4-Amino-5-hydroxymethyl-2-methylpyrimidine diphosphate + 2-(2-Carboxy-4-methylthiazol-5-yl)ethyl phosphate <=> Thiamin monophosphate + Diphosphate + CO2 (R10712, EC 2.5.1.3). Catalysed by thiamine-phosphate pyrophosphorylase: MMINT_12500, MMINT_17430; hydroxymethylpyrimidine kinase / phosphomethylpyrimidine kinase / thiamine-phosphate diphosphorylase: MMINT_13690.
Step 9: Thiamin monophosphate <=> Thiamin diphosphate. ATP + Thiamin monophosphate <=> ADP + Thiamin diphosphate (R00617, EC 2.7.4.16). Catalysed by thiamine-monophosphate kinase: MMINT_02450.

Reaction sequence 39 (genes listed for only part of it):
Step 1: UDP <=> dUDP. Reaction R02018 (MMINT_04250), as in step 7 of reaction sequence 29.
Step 2: dUDP <=> dUTP. Reaction R02331 (MMINT_19180), as in step 8 of reaction sequence 29.
Step 3: dUTP <=> dUMP. Reaction R02100. No gene is listed for this step.
Step 4: dUMP <=> dTMP. 5,10-Methylenetetrahydrofolate + dUMP + NADPH + H+ <=> Tetrahydrofolate + dTMP + NADP+ (R06613, EC 2.1.1.148). Catalysed by thymidylate synthase (FAD): MMINT_01230.
Step 5: dTMP <=> dTDP. ATP + dTMP <=> ADP + dTDP (R02094, EC 2.7.4.9). Catalysed by dTMP kinase: MMINT_07060, tmk (MMINT_18610).
Step 6: dTDP <=> dTTP. ATP + dTDP <=> ADP + dTTP (R02093, EC 2.7.4.6). Catalysed by nucleoside-diphosphate kinase: MMINT_19180.

Reaction sequence 40 (genes listed for only part of it):
Step 1: GTP <=> 2,5-Diamino-6-(5-phospho-D-ribosylamino)pyrimidin-4(3H)-one. Reaction R00425. No gene is listed for this step.
Step 2: 2,5-Diamino-6-(5-phospho-D-ribosylamino)pyrimidin-4(3H)-one => 2,5-Diamino-6-(5-phospho-D-ribitylamino)pyrimidin-4(3H)-one. 2,5-Diamino-6-(5-phospho-D-ribosylamino)pyrimidin-4(3H)-one + NADH + H+ <=> 2,5-Diamino-6-(5-phospho-D-ribitylamino)pyrimidin-4(3H)-one + NAD+ (R09375, EC 1.1.1.302). Catalysed by 2,5-diamino-6-(ribosylamino)-4(3H)-pyrimidinone 5'-phosphate reductase: MMINT_16300. Alternatively: 2,5-Diamino-6-(5-phospho-D-ribosylamino)pyrimidin-4(3H)-one + NADPH + H+ <=> 2,5-Diamino-6-(5-phospho-D-ribitylamino)pyrimidin-4(3H)-one + NADP+ (R09376, EC 1.1.1.302). Catalysed by 2,5-diamino-6-(ribosylamino)-4(3H)-pyrimidinone 5'-phosphate reductase: MMINT_16300.
Step 3: 2,5-Diamino-6-(5-phospho-D-ribitylamino)pyrimidin-4(3H)-one <=> 5-Amino-6-(5'-phospho-D-ribitylamino)uracil. Reaction R09377. No gene is listed for this step.
Step 4: 5-Amino-6-(5'-phospho-D-ribitylamino)uracil <=> 5-Amino-6-(1-D-ribitylamino)uracil. Reaction R07280. No gene is listed for this step.
Step 5: New starting compound: D-Ribulose 5-phosphate <=> L-3,4-Dihydroxybutan-2-one 4-phosphate. D-Ribulose 5-phosphate <=> L-3,4-Dihydroxybutan-2-one 4-phosphate + Formate (R07281, EC 4.1.99.12). Catalysed by 3,4-dihydroxy 2-butanone 4-phosphate synthase: MMINT_07940.
Step 6: 5-Amino-6-(1-D-ribitylamino)uracil + L-3,4-Dihydroxybutan-2-one 4-phosphate <=> 6,7-Dimethyl-8-(D-ribityl)lumazine. 5-Amino-6-(1-D-ribitylamino)uracil + L-3,4-Dihydroxybutan-2-one 4-phosphate <=> 6,7-Dimethyl-8-(D-ribityl)lumazine + 2 H2O + Orthophosphate (R04457, EC 2.5.1.78). Catalysed by 6,7-dimethyl-8-ribityllumazine synthase: ribH (MMINT_07910).
Step 7: 6,7-Dimethyl-8-(D-ribityl)lumazine <=> Riboflavin. 2 6,7-Dimethyl-8-(D-ribityl)lumazine <=> Riboflavin + 5-Amino-6-(1-D-ribitylamino)uracil (R00066, EC 2.5.1.9). Catalysed by riboflavin synthase: MMINT_07920.
Step 8: Riboflavin <=> FMN. Reaction R00549. No gene is listed for this step.
Step 9: FMN <=> FAD. ATP + FMN <=> Diphosphate + FAD (R00161, EC 2.7.7.2). Catalysed by FAD synthetase: MMINT_07930.

Reaction sequence 41:
Step 1: Chorismate <=> Prephenate (R01715, EC 5.4.99.5). Catalysed by chorismate mutase / prephenate dehydrogenase: MMINT_14460.
Step 2: Prephenate <=> 3-(4-Hydroxyphenyl)pyruvate. Prephenate + NAD+ <=> 3-(4-Hydroxyphenyl)pyruvate + CO2 + NADH + H+ (R01728, EC 1.3.1.12). Catalysed by chorismate mutase / prephenate dehydrogenase: MMINT_14460.
Step 3: 3-(4-Hydroxyphenyl)pyruvate <=> L-Tyrosine. L-Tyrosine + 2-Oxoglutarate <=> 3-(4-Hydroxyphenyl)pyruvate + L-Glutamate (R00734, EC 2.6.1.1, 2.6.1.9). Catalysed by aspartate aminotransferase: MMINT_01710, MMINT_07580; histidinol-phosphate aminotransferase: MMINT_14530.

Reaction sequence 42 (genes listed for only part of it):
Step 1: L-Methionine <=> S-Adenosyl-L-methionine. Orthophosphate + Diphosphate + S-Adenosyl-L-methionine <=> ATP + L-Methionine + H2O (R00177, EC 2.5.1.6). Catalysed by S-adenosylmethionine synthetase: MMINT_07810.
Step 2: S-Adenosyl-L-methionine <=> S-Adenosyl-L-homocysteine. S-Adenosyl-L-methionine + DNA cytosine <=> S-Adenosyl-L-homocysteine + 5-Methylcytosine in DNA (R04858, EC 2.1.1.37). Catalysed by DNA (cytosine-5)-methyltransferase 1: MMINT_10170, MMINT_10180.
Step 3: S-Adenosyl-L-homocysteine <=> L-Homocysteine. S-Adenosyl-L-homocysteine + H2O <=> Adenosine + L-Homocysteine (R00192, EC 3.13.2.1). Catalysed by adenosylhomocysteinase: MMINT_02630.
Step 4: L-Serine + L-Homocysteine <=> L-Cystathionine. Reaction R01290. No gene is listed for this step.

Reaction sequence 43 (genes listed for only part of it):
Step 1: IMP <=> Xanthosine 5'-phosphate. Reaction R01130. No gene is listed for this step.
Step 2: Xanthosine 5'-phosphate <=> GMP. ATP + Xanthosine 5'-phosphate + Ammonia <=> AMP + Diphosphate + GMP (R01230, EC 6.3.5.2). Catalysed by GMP synthase (glutamine-hydrolysing): MMINT_02560, MMINT_02570, MMINT_02580. Alternatively: ATP + Xanthosine 5'-phosphate + L-Glutamine + H2O <=> AMP + Diphosphate + GMP + L-Glutamate (R01231, EC 6.3.5.2). Catalysed by GMP synthase (glutamine-hydrolysing): MMINT_02560, MMINT_02570, MMINT_02580.
Step 3: GMP <=> GDP. Reaction R00332. No gene is listed for this step.
Step 4: GDP <=> GTP. ATP + GDP <=> ADP + GTP (R00330, EC 2.7.4.6). Catalysed by nucleoside-diphosphate kinase: MMINT_19180.

Reaction sequence 44 (genes listed for only part of it):
Step 1: Pyruvate <=> (R)-2-Methylmalate. Reaction R07399. No gene is listed for this step.
Step 2: (R)-2-Methylmalate <=> 2-Methylmaleate. (R)-2-Methylmalate <=> 2-Methylmaleate + H2O (R03896, EC 4.2.1.35). Catalysed by 3-isopropylmalate/(R)-2-methylmalate dehydratase large subunit: MMINT_13340; 3-isopropylmalate/(R)-2-methylmalate dehydratase small subunit: MMINT_13350.
Step 3: 2-Methylmaleate <=> D-erythro-3-Methylmalate. 2-Methylmaleate + H2O <=> D-erythro-3-Methylmalate (R03898, EC 4.2.1.35). Catalysed by 3-isopropylmalate/(R)-2-methylmalate dehydratase large subunit: MMINT_13340; 3-isopropylmalate/(R)-2-methylmalate dehydratase small subunit: MMINT_13350.
Step 4: D-erythro-3-Methylmalate <=> 2-Oxobutanoate. 2-Oxobutanoate + CO2 + NADH + H+ <=> D-erythro-3-Methylmalate + NAD+ (R00994, EC 1.1.1.85). Catalysed by 3-isopropylmalate dehydrogenase: MMINT_13360.

Reaction sequence 45 (genes listed for only part of it):
Step 1: Sirohydrochlorin <=> Nickel-sirohydrochlorin. Sirohydrochlorin + Nickel(2+) <=> Nickel-sirohydrochlorin + 2 H+ (R11626, EC 4.99.1.11). Catalysed by sirohydrochlorin cobalto/nickelchelatase: MMINT_17250.
Step 2: Nickel-sirohydrochlorin <=> Nickel-sirohydrochlorin a,c-diamide. Reaction R11627. No gene is listed for this step.
Step 3: Nickel-sirohydrochlorin a,c-diamide <=> 15,17(3)-Seco-F430-17(3)-acid. ATP + Nickel-sirohydrochlorin a,c-diamide + 3 Reduced acceptor + H2O <=> ADP + Orthophosphate + 15,17(3)-Seco-F430-17(3)-acid + 3 Acceptor (R11628, EC 6.3.3.7). Catalysed by Ni-sirohydrochlorin a,c-diamide reductive cyclase subunit CfbC: MMINT_17220; Ni-sirohydrochlorin a,c-diamide reductive cyclase subunit CfbD: MMINT_17230.
Step 4: 15,17(3)-Seco-F430-17(3)-acid <=> Coenzyme F430. 15,17(3)-Seco-F430-17(3)-acid + ATP <=> Coenzyme F430 + ADP + Orthophosphate (R11629, EC 6.4.1.9). Catalysed by coenzyme F430 synthetase: MMINT_17240.

Reaction sequence 46 (genes listed for only part of it):
Step 1: D-Fructose 6-phosphate <=> D-Glucosamine 6-phosphate. Reaction R00768 (MMINT_04180), as in step 1 of reaction sequence 15.
Step 2: D-Glucosamine 6-phosphate <=> D-Galactosamine 6-phosphate. Reaction R12220. No gene is listed for this step.
Step 3: D-Galactosamine 6-phosphate <=> alpha-D-Galactosamine 1-phosphate. Reaction R12221. No gene is listed for this step.
Step 4: alpha-D-Galactosamine 1-phosphate <=> N-Acetyl-alpha-D-galactosamine 1-phosphate. Acetyl-CoA + alpha-D-Galactosamine 1-phosphate <=> CoA + N-Acetyl-alpha-D-galactosamine 1-phosphate (R12242, EC 2.3.1.276). Catalysed by UDP-N-acetylglucosamine diphosphorylase / glucose-1-phosphate thymidylyltransferase / UDP-N-acetylgalactosamine diphosphorylase / glucosamine-1-phosphate N-acetyltransferase / galactosamine-1-phosphate N-acetyltransferase: MMINT_02670.
Step 5: N-Acetyl-alpha-D-galactosamine 1-phosphate <=> UDP-N-acetyl-D-galactosamine. UTP + N-Acetyl-alpha-D-galactosamine 1-phosphate <=> Diphosphate + UDP-N-acetyl-D-galactosamine (R10183, EC 2.7.7.83). Catalysed by UDP-N-acetylglucosamine diphosphorylase / glucose-1-phosphate thymidylyltransferase / UDP-N-acetylgalactosamine diphosphorylase / glucosamine-1-phosphate N-acetyltransferase / galactosamine-1-phosphate N-acetyltransferase: MMINT_02670.

Reaction sequence 47 (genes listed for only part of it):
Step 1: 3-Phospho-D-glycerate <=> 3-Phosphonooxypyruvate. 3-Phospho-D-glycerate + NAD+ <=> 3-Phosphonooxypyruvate + NADH + H+ (R01513, EC 1.1.1.95). Catalysed by D-3-phosphoglycerate dehydrogenase / 2-oxoglutarate reductase: MMINT_01880.
Step 2: 3-Phosphonooxypyruvate <=> O-Phospho-L-serine. Reaction R04173. No gene is listed for this step.
Step 3: O-Phospho-L-serine <=> L-Serine. O-Phospho-L-serine + H2O <=> L-Serine + Orthophosphate (R00582, EC 3.1.3.3). Catalysed by phosphoserine phosphatase: MMINT_01210.

Further reactions:
- 3-Oxohexanoyl-CoA <=> Butanoyl-CoA + Acetyl-CoA. Acetyl-CoA + Butanoyl-CoA <=> CoA + 3-Oxohexanoyl-CoA (R01177, EC 2.3.1.9). Catalysed by acetyl-CoA C-acetyltransferase: MMINT_15350, MMINT_19440.
- Acetyl-CoA <=> Pyruvate. 2 Reduced ferredoxin + Acetyl-CoA + CO2 + 2 H+ <=> 2 Oxidized ferredoxin + Pyruvate + CoA (R01196, EC 1.2.7.1, 1.2.7.11). Catalysed by pyruvate ferredoxin oxidoreductase alpha subunit: MMINT_03660, MMINT_12460; pyruvate ferredoxin oxidoreductase beta subunit: MMINT_03670; pyruvate ferredoxin oxidoreductase delta subunit: MMINT_03650; pyruvate ferredoxin oxidoreductase gamma subunit: MMINT_03640, MMINT_12440; 2-oxoglutarate/2-oxoacid ferredoxin oxidoreductase subunit alpha: MMINT_08420; 2-oxoglutarate/2-oxoacid ferredoxin oxidoreductase subunit beta: MMINT_08430.
- Pyruvate <=> Phosphoenolpyruvate. ATP + Pyruvate + H2O <=> AMP + Phosphoenolpyruvate + Orthophosphate (R00199, EC 2.7.9.2). Catalysed by pyruvate, water dikinase: MMINT_13110.
- Phosphoenolpyruvate <=> Oxaloacetate. Orthophosphate + Oxaloacetate <=> H2O + Phosphoenolpyruvate + CO2 (R00345, EC 4.1.1.31). Catalysed by phosphoenolpyruvate carboxylase: MMINT_00470.
- 7,8-Dihydroneopterin <=> 6-(Hydroxymethyl)-7,8-dihydropterin. 7,8-Dihydroneopterin <=> Glycolaldehyde + 6-(Hydroxymethyl)-7,8-dihydropterin (R03504, EC 4.1.2.25). Catalysed by dihydroneopterin aldolase: MMINT_12210.
- 6-(Hydroxymethyl)-7,8-dihydropterin <=> 6-Hydroxymethyl-7,8-dihydropterin diphosphate. ATP + 6-(Hydroxymethyl)-7,8-dihydropterin <=> AMP + 6-Hydroxymethyl-7,8-dihydropterin diphosphate (R03503, EC 2.7.6.3). Catalysed by 2-amino-4-hydroxy-6-hydroxymethyldihydropteridine diphosphokinase: MMINT_11350.
- 6-(Hydroxymethyl)-7,8-dihydropterin <=> Dihydropteroate. 6-(Hydroxymethyl)-7,8-dihydropterin + 4-Aminobenzoate <=> Dihydropteroate + H2O (R03066, EC 2.5.1.15). Catalysed by dihydropteroate synthase: MMINT_02480.
- 6-Hydroxymethyl-7,8-dihydropterin diphosphate <=> Dihydropteroate. 6-Hydroxymethyl-7,8-dihydropterin diphosphate + 4-Aminobenzoate <=> Diphosphate + Dihydropteroate (R03067, EC 2.5.1.15). Catalysed by dihydropteroate synthase: MMINT_02480.
- Dihydropteroate <=> Dihydrofolate. ATP + Dihydropteroate + L-Glutamate <=> ADP + Orthophosphate + Dihydrofolate (R02237, EC 6.3.2.12, 6.3.2.17). Catalysed by dihydrofolate synthase / folylpolyglutamate synthase: MMINT_08210.
- 5'-Methylthioadenosine <=> S-Methyl-5-thio-D-ribose 1-phosphate. 5'-Methylthioadenosine + Orthophosphate <=> Adenine + S-Methyl-5-thio-D-ribose 1-phosphate (R01402, EC 2.4.2.28). Catalysed by 5'-methylthioadenosine phosphorylase: MMINT_14620.
- S-Methyl-5-thio-D-ribose 1-phosphate <=> S-Methyl-5-thio-D-ribulose 1-phosphate (R04420, EC 5.3.1.23). Catalysed by methylthioribose-1-phosphate isomerase: MMINT_16530.
- 2-Phosphoglycolate <=> Glycolate. 2-Phosphoglycolate + H2O <=> Glycolate + Orthophosphate (R01334, EC 3.1.3.18). Catalysed by phosphoglycolate phosphatase: MMINT_03990.
- Glycolate + Oxygen <=> Glyoxylate + Hydrogen peroxide (R00475, EC 1.1.3.15). Catalysed by glycolate dehydrogenase FAD-linked subunit: MMINT_03090, MMINT_06430.
- Glycine <=> Ammonia. Glycine + Tetrahydrofolate + NAD+ <=> 5,10-Methylenetetrahydrofolate + Ammonia + CO2 + NADH + H+ (R01221, EC 1.4.1.27). Catalysed by glycine cleavage system H protein: MMINT_06100.
- 1,4-Dihydroxy-2-naphthoate + all-trans-Polyprenyl diphosphate <=> Demethylmenaquinol. all-trans-Polyprenyl diphosphate + 1,4-Dihydroxy-2-naphthoate <=> Demethylmenaquinol + Diphosphate + CO2 (R10757, EC 2.5.1.74). Catalysed by 1,4-dihydroxy-2-naphthoate polyprenyltransferase: MMINT_07430, MMINT_10730.
- Demethylmenaquinol <=> Menaquinol. Demethylmenaquinol + S-Adenosyl-L-methionine <=> Menaquinol + S-Adenosyl-L-homocysteine (R09736, EC 2.1.1.163). Catalysed by demethylmenaquinone methyltransferase / 2-methoxy-6-polyprenyl-1,4-benzoquinol methylase: ubiE (MMINT_10740).
- 4-Hydroxy-3-polyprenylbenzoate <=> 2-Polyprenylphenol. 2-Polyprenylphenol + CO2 <=> 4-Hydroxy-3-polyprenylbenzoate (R04985, EC 4.1.1.98). Catalysed by flavin prenyltransferase: MMINT_11460.
- 2-Methoxy-6-all-trans-polyprenyl-1,4-benzoquinol <=> 5-Methoxy-2-methyl-3-(all-trans-polyprenyl)benzene-1,4-diol. S-Adenosyl-L-methionine + 2-Methoxy-6-all-trans-polyprenyl-1,4-benzoquinol <=> S-Adenosyl-L-homocysteine + 5-Methoxy-2-methyl-3-(all-trans-polyprenyl)benzene-1,4-diol (R09737, EC 2.1.1.201). Catalysed by demethylmenaquinone methyltransferase / 2-methoxy-6-polyprenyl-1,4-benzoquinol methylase: ubiE.
- Xylitol <=> D-Xylulose. Xylitol + NAD+ <=> D-Xylulose + NADH + H+ (R01896, EC 1.1.1.14). Catalysed by L-iditol 2-dehydrogenase: MMINT_02550.
- L-Homoserine <=> O-Succinyl-L-homoserine. Succinyl-CoA + L-Homoserine <=> CoA + O-Succinyl-L-homoserine (R01777, EC 2.3.1.46). Catalysed by homoserine O-succinyltransferase/O-acetyltransferase: MMINT_11300.
- Adenosyl cobyrinate a,c diamide <=> Adenosyl cobyrinate hexaamide. Adenosyl cobyrinate a,c diamide + 4 L-Glutamine + 4 ATP + 4 H2O <=> Adenosyl cobyrinate hexaamide + 4 L-Glutamate + 4 Orthophosphate + 4 ADP (R05225, EC 6.3.5.10). Catalysed by adenosylcobyric acid synthase: MMINT_08250, MMINT_08260.
- Adenosyl cobyrinate hexaamide <=> Adenosyl cobinamide. ATP + Adenosyl cobyrinate hexaamide + (R)-1-Aminopropan-2-ol <=> ADP + Orthophosphate + Adenosyl cobinamide (R07302, EC 6.3.1.10). Catalysed by adenosylcobinamide-phosphate synthase: MMINT_06180.
- Adenosyl cobyrinate hexaamide <=> Adenosyl cobinamide phosphate. Adenosyl cobyrinate hexaamide + D-1-Aminopropan-2-ol O-phosphate + ATP <=> Adenosyl cobinamide phosphate + ADP + Orthophosphate (R06529, EC 6.3.1.10). Catalysed by adenosylcobinamide-phosphate synthase: MMINT_06180.
- Adenosyl cobinamide phosphate <=> Adenosine-GDP-cobinamide. Adenosyl cobinamide phosphate + GTP <=> Adenosine-GDP-cobinamide + Diphosphate (R05222, EC 2.7.7.62). Catalysed by adenosylcobinamide-phosphate guanylyltransferase: MMINT_06150.
- Adenosine-GDP-cobinamide + alpha-Ribazole <=> Cobamide coenzyme. Cobamide coenzyme + GMP <=> Adenosine-GDP-cobinamide + alpha-Ribazole (R05223, EC 2.7.8.26). Catalysed by adenosylcobinamide-GDP ribazoletransferase: MMINT_06160.
- Phenylacetic acid <=> Phenylacetyl-CoA. ATP + Phenylacetic acid + CoA <=> AMP + Diphosphate + Phenylacetyl-CoA (R02539, EC 6.2.1.30). Catalysed by phenylacetate-CoA ligase: MMINT_01740, MMINT_05130, MMINT_08610, Phenylacetate-coenzyme A ligase (MMINT_08830).
- Oxaloacetate + Propanoyl-CoA <=> 2-Methylcitrate. 2-Methylcitrate + CoA <=> Propanoyl-CoA + Oxaloacetate + H2O (R00931, EC 2.3.3.5). Catalysed by 2-methylcitrate synthase: MMINT_18640.
- L-Leucine <=> 4-Methyl-2-oxopentanoate. L-Leucine + 2-Oxoglutarate <=> 4-Methyl-2-oxopentanoate + L-Glutamate (R01090, EC 2.6.1.42). Catalysed by branched-chain amino acid aminotransferase: MMINT_00560, MMINT_14310.
- Oxaloacetate <=> L-Aspartate. L-Aspartate + 2-Oxoglutarate <=> Oxaloacetate + L-Glutamate (R00355, EC 2.6.1.1). Catalysed by aspartate aminotransferase: MMINT_01710, MMINT_07580.
- Pyruvate <=> L-Alanine. L-Alanine + 2-Oxoglutarate <=> Pyruvate + L-Glutamate (R00258, EC 2.6.1.2). Catalysed by alanine-synthesizing transaminase: MMINT_07890.
- CO2 <=> Formylmethanofuran. Formylmethanofuran + 2 Oxidized ferredoxin + H2O <=> Methanofuran + 2 Reduced ferredoxin + CO2 + 2 H+ (R03015, EC 1.2.7.12). Catalysed by formylmethanofuran dehydrogenase subunit E: MMINT_12350.
- N-Acetyl-L-citrulline <=> L-Citrulline. N-Acetyl-L-citrulline + H2O <=> Acetate + L-Citrulline (R09107, EC 3.5.1.16). Catalysed by acetylornithine deacetylase: MMINT_17900.
- Indoleglycerol phosphate <=> Indole. Indoleglycerol phosphate <=> Indole + D-Glyceraldehyde 3-phosphate (R02340, EC 4.2.1.20). Catalysed by tryptophan synthase beta chain: MMINT_06500.
- Nitrogen <=> Ammonia. 16 ATP + Nitrogen + 8 Reduced ferredoxin + 8 H+ + 16 H2O <=> 16 Orthophosphate + 16 ADP + 8 Oxidized ferredoxin + 2 Ammonia + Hydrogen (R05185, EC 1.18.6.1). Catalysed by nitrogenase iron protein NifH: MMINT_06980.
- 7,8-Dihydroneopterin 3'-triphosphate <=> 6-Carboxy-5,6,7,8-tetrahydropterin. 7,8-Dihydroneopterin 3'-triphosphate + H2O <=> 6-Carboxy-5,6,7,8-tetrahydropterin + Acetaldehyde + Triphosphate (R09959, EC 4.1.2.50). Catalysed by 6-pyruvoyltetrahydropterin/6-carboxytetrahydropterin synthase: MMINT_13290.
- 6-Carboxy-5,6,7,8-tetrahydropterin <=> 7-Carboxy-7-carbaguanine. 6-Carboxy-5,6,7,8-tetrahydropterin <=> 7-Carboxy-7-carbaguanine + Ammonia (R10002, EC 4.3.99.3). Catalysed by 7-carboxy-7-deazaguanine synthase: MMINT_13310.
- 7-Carboxy-7-carbaguanine <=> 7-Cyano-7-carbaguanine. 2 ATP + Ammonia + 7-Carboxy-7-carbaguanine <=> 2 AMP + 2 Diphosphate + 7-Cyano-7-carbaguanine (R09978, EC 6.3.4.20). Catalysed by 7-cyano-7-deazaguanine synthase: MMINT_13300.
- Shikimate <=> Shikimate 3-phosphate. ATP + Shikimate <=> ADP + Shikimate 3-phosphate (R02412, EC 2.7.1.71). Catalysed by shikimate kinase: MMINT_14430.
- Shikimate 3-phosphate <=> 5-O-(1-Carboxyvinyl)-3-phosphoshikimate. Phosphoenolpyruvate + Shikimate 3-phosphate <=> Orthophosphate + 5-O-(1-Carboxyvinyl)-3-phosphoshikimate (R03460, EC 2.5.1.19). Catalysed by 3-phosphoshikimate 1-carboxyvinyltransferase: MMINT_14440.
- 5-O-(1-Carboxyvinyl)-3-phosphoshikimate <=> Chorismate. 5-O-(1-Carboxyvinyl)-3-phosphoshikimate <=> Chorismate + Orthophosphate (R01714, EC 4.2.3.5). Catalysed by chorismate synthase: MMINT_14450.
- Fumarate <=> Succinate. Fumarate + Coenzyme M + Coenzyme B <=> Succinate + Coenzyme M 7-mercaptoheptanoylthreonine-phosphate heterodisulfide (R10660, EC 1.3.4.1). Catalysed by fumarate reductase (CoM/CoB) subunit B: MMINT_04140.
- 7,8-Dihydroneopterin 3'-triphosphate <=> 6-Pyruvoyltetrahydropterin. 7,8-Dihydroneopterin 3'-triphosphate <=> 6-Pyruvoyltetrahydropterin + Triphosphate (R04286, EC 4.2.3.12). Catalysed by 6-pyruvoyltetrahydropterin/6-carboxytetrahydropterin synthase: MMINT_13290.
- Ammonia <=> L-Glutamine. ATP + L-Glutamate + Ammonia <=> ADP + Orthophosphate + L-Glutamine (R00253, EC 6.3.1.2). Catalysed by glutamine synthetase: MMINT_03850.
- Anthranilate <=> N-(5-Phospho-D-ribosyl)anthranilate. N-(5-Phospho-D-ribosyl)anthranilate + Diphosphate <=> Anthranilate + 5-Phospho-alpha-D-ribose 1-diphosphate (R01073, EC 2.4.2.18). Catalysed by anthranilate phosphoribosyltransferase: MMINT_02540.
- Indoleglycerol phosphate <=> L-Tryptophan. L-Serine + Indoleglycerol phosphate <=> L-Tryptophan + D-Glyceraldehyde 3-phosphate + H2O (R02722, EC 4.2.1.20). Catalysed by tryptophan synthase beta chain: MMINT_06500.
- 3-Sulfopyruvate <=> Sulfoacetaldehyde. 3-Sulfopyruvate <=> Sulfoacetaldehyde + CO2 (R05774, EC 4.1.1.79). Catalysed by sulfopyruvate decarboxylase subunit alpha: MMINT_18030; sulfopyruvate decarboxylase subunit beta: MMINT_18040.
- Sedoheptulose 7-phosphate <=> D-glycero-beta-D-manno-Heptose 7-phosphate (R05645, EC 5.3.1.28). Catalysed by D-sedoheptulose 7-phosphate isomerase: MMINT_13640.
- L-Aspartate <=> beta-Alanine. L-Aspartate <=> beta-Alanine + CO2 (R00489, EC 4.1.1.11). Catalysed by aspartate 1-decarboxylase: MMINT_14195.
- D-Glucose 1-phosphate <=> dTDP-glucose. dTTP + D-Glucose 1-phosphate <=> Diphosphate + dTDP-glucose (R02328, EC 2.7.7.24). Catalysed by glucose-1-phosphate thymidylyltransferase: MMINT_04170; UDP-N-acetylglucosamine diphosphorylase / glucose-1-phosphate thymidylyltransferase / UDP-N-acetylgalactosamine diphosphorylase / glucosamine-1-phosphate N-acetyltransferase / galactosamine-1-phosphate N-acetyltransferase: MMINT_02670.
- 1D-myo-Inositol 3-phosphate <=> myo-Inositol. 1D-myo-Inositol 3-phosphate + H2O <=> myo-Inositol + Orthophosphate (R01187, EC 3.1.3.25). Catalysed by myo-inositol-1(or 4)-monophosphatase: MMINT_02700.
- L-Arginine <=> Agmatine. L-Arginine <=> Agmatine + CO2 (R00566, EC 4.1.1.19). Catalysed by arginine decarboxylase: MMINT_03300.
- 3'-Phosphoadenylyl sulfate <=> Sulfite. Thioredoxin + 3'-Phosphoadenylyl sulfate <=> Thioredoxin disulfide + Sulfite + Adenosine 3',5'-bisphosphate (R02021, EC 1.8.4.8). Catalysed by phosphoadenosine phosphosulfate reductase: MMINT_03110, MMINT_07880.
- UDP-alpha-D-galactose <=> UDP-glucose. UDP-glucose <=> UDP-alpha-D-galactose (R00291, EC 5.1.3.2). Catalysed by UDP-glucose 4-epimerase: MMINT_05390, MMINT_13920.
- dTDP-4-dehydro-beta-L-rhamnose <=> dTDP-L-rhamnose. dTDP-L-rhamnose + NADP+ <=> dTDP-4-dehydro-beta-L-rhamnose + NADPH + H+ (R02777, EC 1.1.1.133). Catalysed by dTDP-4-dehydrorhamnose reductase: MMINT_05230.
- (S)-1-Pyrroline-5-carboxylate <=> L-Proline. L-Proline + NAD+ <=> (S)-1-Pyrroline-5-carboxylate + NADH + H+ (R01248, EC 1.5.1.2). Catalysed by pyrroline-5-carboxylate reductase: MMINT_01980.
- Sedoheptulose 7-phosphate <=> D-glycero-alpha-D-manno-Heptose 7-phosphate (R09769, EC 5.3.1.28). Catalysed by D-sedoheptulose 7-phosphate isomerase: MMINT_13640.
- N-Acetylmuramic acid 6-phosphate <=> N-Acetylmuramate. N-Acetylmuramic acid 6-phosphate + H2O <=> N-Acetylmuramate + Orthophosphate (R11785, EC 3.1.3.105). Catalysed by N-acetyl-D-muramate 6-phosphate phosphatase: MMINT_06490.

This pathway is Metabolic pathways - Candidatus Methanomassiliicoccus intestinalis Issoire-Mx1.
KEGG pathway mer01100
